GCA_010120595.1 (dienerlab/2026_strain_course): L-tyrosine biosynthesis III
Organism: an organism or community that the file does not name
3 reactions and 3 genes.

reaction | equation | compartment | EC | gene rule | PMID
Chorismate pyruvatemutase | Chorismate -> Prephenate | cytosol | 5.4.99.5 | CP038020_1_1230 | -
L-arogenate:2-oxoglutarate aminotransferase | Oxaloacetate + Pretyrosine <-> L-Aspartate + Prephenate | cytosol | 2.6.1.1, 2.6.1.57, 2.6.1.27 | CP038020_1_1385 or CP038020_1_433 | -
L-arogenate:2-oxoglutarate aminotransferase | 2-Oxoglutarate + Pretyrosine <-> L-Glutamate + Prephenate | cytosol | 2.6.1.79 | CP038020_1_1385 or CP038020_1_433 | -